Pyrimidine metabolism in Aerococcus urinae
Subsystem of KBase model GCF_001543175.1, a genome-scale metabolic model of Aerococcus urinae. It holds 26 reactions and 28 genes.
The model file names no subsystems; reactions are grouped by the subsystem or pathway that their identifiers have in BiGG, VMH, KEGG or MetaCyc, so a group may be only a fragment of its pathway.

- ATP + CMP + H+ <-> ADP + CDP in the cytosol. ATP:CMP phosphotransferase (EC 2.7.4.14, 2.7.4.25), encoded by cmk.
- CDP + trdrd -> H2O + dCDP + trdox in the cytosol. 2'-Deoxycytidine diphosphate:oxidized-thioredoxin 2'-oxidoreductase (EC 1.17.4.1), encoded by nrdE and nrdI and nrdF.
- ATP + H+ + dCMP <-> ADP + dCDP in the cytosol. ATP:dCMP phosphotransferase (EC 2.7.4.14, 2.7.4.25), encoded by cmk.
- NADPH + H+ + trdox <-> NADP + trdrd in the cytosol. NADPH:oxidized-thioredoxin oxidoreductase (EC 1.6.4.5, 1.8.1.9), encoded by AWM73_RS03295 and trxB and AWM73_RS08305.
- UDP + trdrd -> H2O + dUDP + trdox in the cytosol. 2'-Deoxyuridine 5'-diphosphate:oxidized-thioredoxin 2'-oxidoreductase (EC 1.17.4.1), encoded by nrdE and nrdI and nrdF.
- ATP + CDP -> ADP + CTP in the cytosol. ATP:CDP phosphotransferase (EC 2.7.4.6), no gene assigned.
- H2O + H+ + Cytosine -> NH3 + Uracil in the cytosol. Cytosine aminohydrolase (EC 3.5.4.1), encoded by AWM73_RS06715.
- Uracil + ribose-5-phosphate -> H2O + Pseudouridine 5'-phosphate in the cytosol. uracil hydro-lyase (adding D-ribose 5-phosphate;pseudouridine-5'-phosphate-forming) (EC 3.2.-.-, 4.2.1.70), encoded by (truA and truB) or (AWM73_RS01975 and AWM73_RS03200 and AWM73_RS07600 and AWM73_RS04030).
- Uracil + PRPP -> PPi + H+ + UMP in the cytosol. UMP:diphosphate phospho-alpha-D-ribosyltransferase (EC 2.4.2.9), encoded by pyrR and upp.
- UDP + H+ + UMP -> UTP + Uridine in the cytosol. UTP:uridine 5'-phosphotransferase (EC 2.7.1.48), no gene assigned.
- H2O + H+ + dCMP -> NH3 + dUMP in the cytosol. dCMP aminohydrolase (EC 3.5.4.12), encoded by AWM73_RS04590.
- ATP + Deoxyuridine <-> ADP + H+ + dUMP in the cytosol. ATP:deoxyuridine 5'-phosphotransferase (EC 2.7.1.21), encoded by AWM73_RS03650.
- 5-10-Methylenetetrahydrofolate + dUMP -> dTMP + Dihydrofolate in the cytosol. 5,10-Methylenetetrahydrofolate:dUMP C-methyltransferase (EC 2.1.1.45), encoded by AWM73_RS04295.
- ATP + Thymidine <-> ADP + H+ + dTMP in the cytosol. ATP:thymidine 5'-phosphotransferase (EC 2.7.1.21), encoded by AWM73_RS03650.
- ATP + H+ + dTMP <-> ADP + dTDP in the cytosol. ATP:dTMP phosphotransferase (EC 2.7.4.12, 2.7.4.13, 2.7.4.9), encoded by tmk.
- PPi + NH3 + H+ + dUMP -> 2 H2O + dCTP in the cytosol. dCTP aminohydrolase (dUMP-forming) (EC 3.5.4.30), no gene assigned.
- PRPP + Orotate -> PPi + H+ + Orotidylic acid in the cytosol. Orotidine-5'-phosphate:diphosphate phospho-alpha-D-ribosyl-transferase (EC 2.4.2.10), encoded by pyrE.
- H+ + Orotidylic acid -> CO2 + UMP in the cytosol. orotidine-5'-phosphate carboxy-lyase (UMP-forming) (EC 4.1.1.23), encoded by pyrF.
- H2O + S-Dihydroorotate <-> H+ + N-Carbamoyl-L-aspartate in the cytosol. (S)-Dihydroorotate amidohydrolase (EC 3.5.2.3), encoded by pyrC.
- ITP + Cytidine <-> CMP + H+ + IDP in the cytosol. ITP:cytidine 5'-phosphotransferase (EC 2.7.1.48), encoded by cmk.
- H2O + 2',3'-Cyclic CMP -> H+ + 3'-CMP in the cytosol. 2',3'-Cyclic CMP 3'-nucleotidohydrolase (EC 3.1.4.16), encoded by AWM73_RS00340.
- H2O + 2',3'-Cyclic UMP -> H+ + 3'-UMP in the cytosol. 2',3'-Cyclic UMP 3'-nucleotidohydrolase (EC 3.1.4.16), encoded by AWM73_RS00340.
- H2O + H+ + 5-Methylcytosine -> NH3 + Thymine in the cytosol. 5-Methylcytosine aminohydrolase (EC 3.5.4.1), encoded by AWM73_RS06715.
- H2O + 2 ATP + L-Glutamine + H2CO3 -> 2 ADP + Phosphate + L-Glutamate + 2 H+ + Carbamoylphosphate in the cytosol. hydrogen-carbonate:L-glutamine amido-ligase (ADP-forming, carbamate-phosphorylating) (EC 6.3.5.5), encoded by AWM73_RS03880 and carB.
- L-Aspartate + Carbamoylphosphate -> Phosphate + H+ + N-Carbamoyl-L-aspartate in the cytosol. Carbamoyl-phosphate:L-aspartate carbamoyltransferase (EC 2.1.3.2), encoded by AWM73_RS03890.
- H2O + dUTP -> PPi + 2 H+ + dUMP in the cytosol. dUTP nucleotidohydrolase (EC 3.6.1.19, 3.6.1.23), encoded by AWM73_RS00190.

Genes: cmk, pyrF, AWM73_RS06715, AWM73_RS04590, pyrE, pyrC, AWM73_RS00340, AWM73_RS03650, truA, truB, AWM73_RS01975, AWM73_RS03200, AWM73_RS07600, AWM73_RS04030, pyrR, upp, AWM73_RS03890, AWM73_RS03880, carB, nrdE, nrdI, nrdF, AWM73_RS00190, tmk, AWM73_RS03295, trxB, AWM73_RS08305, AWM73_RS04295